A KEGG organism pathway
Organism: Yoonia algicola (Prokaryotes > Bacteria > Alphaproteobacteria > Yoonia)
Genes are placed on KEGG's reference pathway by orthology. The organism may not use every step.
Only part of this genome's gene assignments is listed here. (part 3 of 4)

## Further reactions
- Crotonoyl-CoA <=> (2S)-Ethylmalonyl-CoA. (2S)-Ethylmalonyl-CoA + NADP+ <=> Crotonoyl-CoA + CO2 + NADPH + H+ (R09291, EC 1.3.1.85). Catalysed by crotonyl-CoA carboxylase/reductase: ccrA (AABB28_11320).
- (2S)-Ethylmalonyl-CoA <=> (2R)-Ethylmalonyl-CoA (R09979, EC 5.1.99.1). Catalysed by methylmalonyl-CoA/ethylmalonyl-CoA epimerase: mce.
- (2R)-Ethylmalonyl-CoA <=> (2S)-Methylsuccinyl-CoA (R09292, EC 5.4.99.63). Catalysed by ethylmalonyl-CoA mutase: AABB28_11330.
- 2-Oxoglutarate <=> L-Glutamate. L-Glutamate + NADP+ + H2O <=> 2-Oxoglutarate + Ammonia + NADPH + H+ (R00248, EC 1.4.1.13). Catalysed by glutamate synthase (NADPH) large chain: gltB (AABB28_13385).
- Sedoheptulose 1,7-bisphosphate <=> Sedoheptulose 7-phosphate. Sedoheptulose 1,7-bisphosphate + H2O <=> Sedoheptulose 7-phosphate + Orthophosphate (R01845, EC 3.1.3.11, 3.1.3.37). Catalysed by fructose-1,6-bisphosphatase II / sedoheptulose-1,7-bisphosphatase: glpX.
- GTP <=> Formamidopyrimidine nucleoside triphosphate. GTP + H2O <=> Formamidopyrimidine nucleoside triphosphate (R00428, EC 3.5.4.16). Catalysed by GTP cyclohydrolase IB: folE2 (AABB28_08930).
- Formamidopyrimidine nucleoside triphosphate <=> 2,5-Diaminopyrimidine nucleoside triphosphate. Formamidopyrimidine nucleoside triphosphate + H2O <=> 2,5-Diaminopyrimidine nucleoside triphosphate + Formate (R05046, EC 3.5.4.16). Catalysed by GTP cyclohydrolase IB: folE2.
- 2,5-Diaminopyrimidine nucleoside triphosphate <=> 2,5-Diamino-6-(5'-triphosphoryl-3',4'-trihydroxy-2'-oxopentyl)-amino-4-oxopyrimidine (R05048, EC 3.5.4.16). Catalysed by GTP cyclohydrolase IB: folE2.
- 2,5-Diamino-6-(5'-triphosphoryl-3',4'-trihydroxy-2'-oxopentyl)-amino-4-oxopyrimidine <=> 7,8-Dihydroneopterin 3'-triphosphate. 7,8-Dihydroneopterin 3'-triphosphate + H2O <=> 2,5-Diamino-6-(5'-triphosphoryl-3',4'-trihydroxy-2'-oxopentyl)-amino-4-oxopyrimidine (R04639, EC 3.5.4.16). Catalysed by GTP cyclohydrolase IB: folE2.
- 6-(Hydroxymethyl)-7,8-dihydropterin <=> 6-Hydroxymethyl-7,8-dihydropterin diphosphate. ATP + 6-(Hydroxymethyl)-7,8-dihydropterin <=> AMP + 6-Hydroxymethyl-7,8-dihydropterin diphosphate (R03503, EC 2.7.6.3). Catalysed by 2-amino-4-hydroxy-6-hydroxymethyldihydropteridine diphosphokinase: folK (AABB28_17355).
- 6-(Hydroxymethyl)-7,8-dihydropterin <=> Dihydropteroate. 6-(Hydroxymethyl)-7,8-dihydropterin + 4-Aminobenzoate <=> Dihydropteroate + H2O (R03066, EC 2.5.1.15). Catalysed by dihydropteroate synthase: folP (AABB28_02370).
- 6-Hydroxymethyl-7,8-dihydropterin diphosphate <=> Dihydropteroate. 6-Hydroxymethyl-7,8-dihydropterin diphosphate + 4-Aminobenzoate <=> Diphosphate + Dihydropteroate (R03067, EC 2.5.1.15). Catalysed by dihydropteroate synthase: folP.
- 5'-Methylthioadenosine <=> S-Methyl-5-thio-D-ribose 1-phosphate. 5'-Methylthioadenosine + Orthophosphate <=> Adenine + S-Methyl-5-thio-D-ribose 1-phosphate (R01402, EC 2.4.2.28). Catalysed by 5'-methylthioadenosine phosphorylase: AABB28_18240; purine-nucleoside/S-methyl-5'-thioadenosine phosphorylase / adenosine deaminase: pgeF.
- Cobalt-sirohydrochlorin <=> Cobalt-factor III. Cobalt-sirohydrochlorin + S-Adenosyl-L-methionine <=> Cobalt-factor III + S-Adenosyl-L-homocysteine (R05808, EC 2.1.1.151). Catalysed by precorrin-2/cobalt-factor-2 C20-methyltransferase: cobI.
- Cobalt-factor III <=> Cobalt-precorrin 4. S-Adenosyl-L-methionine + Cobalt-factor III + Reduced acceptor <=> S-Adenosyl-L-homocysteine + Cobalt-precorrin 4 + Acceptor (R11580, EC 2.1.1.272). Catalysed by cobalt-precorrin 5A hydrolase / cobalt-factor III methyltransferase / precorrin-3B C17-methyltransferase: cobJ.
- Cobalt-precorrin 4 <=> Cobalt-precorrin 5A. Cobalt-precorrin 4 + S-Adenosyl-L-methionine <=> Cobalt-precorrin 5A + S-Adenosyl-L-homocysteine (R05810, EC 2.1.1.271). Catalysed by precorrin-4/cobalt-precorrin-4 C11-methyltransferase: cobM.
- Cobalt-precorrin 5A <=> Cobalt-precorrin 5B. Cobalt-precorrin 5A + H2O <=> Cobalt-precorrin 5B + Acetaldehyde (R07772, EC 3.7.1.12). Catalysed by cobalt-precorrin 5A hydrolase / cobalt-factor III methyltransferase / precorrin-3B C17-methyltransferase: cobJ.
- Cobalt-dihydro-precorrin 6 <=> Cobalt-precorrin 7. Cobalt-dihydro-precorrin 6 + S-Adenosyl-L-methionine <=> Cobalt-precorrin 7 + S-Adenosyl-L-homocysteine + CO2 (R07774, EC 2.1.1.196). Catalysed by precorrin-6B C5,15-methyltransferase / cobalt-precorrin-6B C5,C15-methyltransferase: cbiE.
- Cobalt-precorrin 7 <=> Cobalt-precorrin 8. Cobalt-precorrin 7 + S-Adenosyl-L-methionine <=> Cobalt-precorrin 8 + S-Adenosyl-L-homocysteine (R07775, EC 2.1.1.289). Catalysed by precorrin-6B C5,15-methyltransferase / cobalt-precorrin-6B C5,C15-methyltransferase: cbiE.
- Phosphoenolpyruvate <=> Pyruvate. ATP + Pyruvate <=> ADP + Phosphoenolpyruvate (R00200, EC 2.7.1.40). Catalysed by pyruvate kinase: pyk (AABB28_12230).
- L-Serine <=> Hydroxypyruvate. L-Serine + Glyoxylate <=> Hydroxypyruvate + Glycine (R00588, EC 2.6.1.45). Catalysed by alanine-glyoxylate transaminase / serine-glyoxylate transaminase / serine-pyruvate transaminase: AABB28_00170.
- Hydroxypyruvate <=> D-Glycerate. D-Glycerate + NAD+ <=> Hydroxypyruvate + NADH + H+ (R01388, EC 1.1.1.81). Catalysed by glyoxylate/hydroxypyruvate reductase: AABB28_01640.
- Glycolate + Oxygen <=> Glyoxylate + Hydrogen peroxide (R00475, EC 1.1.3.15). Catalysed by glycolate dehydrogenase iron-sulfur subunit: glcF (AABB28_10710).
- Glyoxylate + L-Glutamate <=> 2-Oxoglutarate + Glycine. Glycine + 2-Oxoglutarate <=> Glyoxylate + L-Glutamate (R00372, EC 2.6.1.44). Catalysed by alanine-glyoxylate transaminase / serine-glyoxylate transaminase / serine-pyruvate transaminase: AABB28_00170.
- Glyoxylate <=> Glycine. L-Alanine + Glyoxylate <=> Pyruvate + Glycine (R00369, EC 2.6.1.44). Catalysed by alanine-glyoxylate transaminase / serine-glyoxylate transaminase / serine-pyruvate transaminase: AABB28_00170.
- Hydroxypyruvate <=> D-Glycerate. D-Glycerate + NADP+ <=> Hydroxypyruvate + NADPH + H+ (R01392, EC 1.1.1.79, 1.1.1.81). Catalysed by glyoxylate/hydroxypyruvate reductase: AABB28_01640.
- GTP <=> 2,5-Diamino-6-(5-phospho-D-ribosylamino)pyrimidin-4(3H)-one. GTP + 4 H2O <=> Formate + 2,5-Diamino-6-(5-phospho-D-ribosylamino)pyrimidin-4(3H)-one + 2 Orthophosphate (R00425, EC 3.5.4.25). Catalysed by GTP cyclohydrolase II: ribA (AABB28_16795); 3,4-dihydroxy 2-butanone 4-phosphate synthase / GTP cyclohydrolase II: ribB (AABB28_09110).
- 2,5-Diamino-6-(5-phospho-D-ribosylamino)pyrimidin-4(3H)-one <=> 5-Amino-6-(5'-phosphoribosylamino)uracil. 2,5-Diamino-6-(5-phospho-D-ribosylamino)pyrimidin-4(3H)-one + H2O <=> 5-Amino-6-(5'-phosphoribosylamino)uracil + Ammonia (R03459, EC 3.5.4.26). Catalysed by diaminohydroxyphosphoribosylaminopyrimidine deaminase / 5-amino-6-(5-phosphoribosylamino)uracil reductase: ribD (AABB28_09135).
- 5-Amino-6-(5'-phosphoribosylamino)uracil <=> 5-Amino-6-(5'-phospho-D-ribitylamino)uracil. 5-Amino-6-(5'-phospho-D-ribitylamino)uracil + NADP+ <=> 5-Amino-6-(5'-phosphoribosylamino)uracil + NADPH + H+ (R03458, EC 1.1.1.193). Catalysed by diaminohydroxyphosphoribosylaminopyrimidine deaminase / 5-amino-6-(5-phosphoribosylamino)uracil reductase: ribD.
- D-Ribulose 5-phosphate <=> L-3,4-Dihydroxybutan-2-one 4-phosphate. D-Ribulose 5-phosphate <=> L-3,4-Dihydroxybutan-2-one 4-phosphate + Formate (R07281, EC 4.1.99.12). Catalysed by 3,4-dihydroxy 2-butanone 4-phosphate synthase / GTP cyclohydrolase II: ribB.
- Demethylmenaquinol <=> Menaquinol. Demethylmenaquinol + S-Adenosyl-L-methionine <=> Menaquinol + S-Adenosyl-L-homocysteine (R09736, EC 2.1.1.163). Catalysed by demethylmenaquinone methyltransferase / 2-methoxy-6-polyprenyl-1,4-benzoquinol methylase: ubiE (AABB28_12885).
- 4-Hydroxybenzoate + all-trans-Polyprenyl diphosphate <=> 4-Hydroxy-3-polyprenylbenzoate. all-trans-Polyprenyl diphosphate + 4-Hydroxybenzoate <=> 4-Hydroxy-3-polyprenylbenzoate + Diphosphate (R05000, EC 2.5.1.39). Catalysed by 4-hydroxybenzoate polyprenyltransferase: ubiA (AABB28_11800).
- 2-Polyprenyl-6-hydroxyphenol <=> 2-Polyprenyl-6-methoxyphenol. 2-Polyprenyl-6-hydroxyphenol + S-Adenosyl-L-methionine <=> 2-Polyprenyl-6-methoxyphenol + S-Adenosyl-L-homocysteine (R08769, EC 2.1.1.222). Catalysed by 2-polyprenyl-6-hydroxyphenyl methylase / 3-demethylubiquinone-9 3-methyltransferase: ubiG (AABB28_14135).
- 2-Methoxy-6-all-trans-polyprenyl-1,4-benzoquinol <=> 5-Methoxy-2-methyl-3-(all-trans-polyprenyl)benzene-1,4-diol. S-Adenosyl-L-methionine + 2-Methoxy-6-all-trans-polyprenyl-1,4-benzoquinol <=> S-Adenosyl-L-homocysteine + 5-Methoxy-2-methyl-3-(all-trans-polyprenyl)benzene-1,4-diol (R09737, EC 2.1.1.201). Catalysed by demethylmenaquinone methyltransferase / 2-methoxy-6-polyprenyl-1,4-benzoquinol methylase: ubiE.
- 3-Demethylubiquinol <=> Ubiquinol. S-Adenosyl-L-methionine + 3-Demethylubiquinol <=> S-Adenosyl-L-homocysteine + Ubiquinol (R12657, EC 2.1.1.64). Catalysed by 2-polyprenyl-6-hydroxyphenyl methylase / 3-demethylubiquinone-9 3-methyltransferase: ubiG.
- D-Xylulose <=> D-Xylulose 5-phosphate. ATP + D-Xylulose <=> ADP + D-Xylulose 5-phosphate (R01639, EC 2.7.1.17). Catalysed by xylulokinase: xylB (AABB28_02570).
- L-Aspartate 4-semialdehyde <=> L-Homoserine. L-Homoserine + NAD+ <=> L-Aspartate 4-semialdehyde + NADH + H+ (R01773, EC 1.1.1.3). Catalysed by homoserine dehydrogenase: AABB28_09215.
- L-Aspartate 4-semialdehyde <=> L-Homoserine. L-Homoserine + NADP+ <=> L-Aspartate 4-semialdehyde + NADPH + H+ (R01775, EC 1.1.1.3). Catalysed by homoserine dehydrogenase: AABB28_09215.
- L-Homoserine <=> O-Succinyl-L-homoserine. Succinyl-CoA + L-Homoserine <=> CoA + O-Succinyl-L-homoserine (R01777, EC 2.3.1.46). Catalysed by homoserine O-succinyltransferase/O-acetyltransferase: metA (AABB28_04945).
- Coproporphyrin III <=> Fe-coproporphyrin III. Fe-coproporphyrin III + 2 H+ <=> Coproporphyrin III + Fe2+ (R11329, EC 4.99.1.9). Catalysed by protoporphyrin/coproporphyrin ferrochelatase: hemH.
- 3-Hydroxy-L-kynurenine <=> 3-Hydroxyanthranilate. 3-Hydroxy-L-kynurenine + H2O <=> 3-Hydroxyanthranilate + L-Alanine (R02668, EC 3.7.1.3). Catalysed by kynureninase: kynU (AABB28_07345).
- (Z)-But-2-ene-1,2,3-tricarboxylate <=> (2S,3R)-3-Hydroxybutane-1,2,3-tricarboxylate. (2S,3R)-3-Hydroxybutane-1,2,3-tricarboxylate <=> (Z)-But-2-ene-1,2,3-tricarboxylate + H2O (R04425, EC 4.2.1.99). Catalysed by aconitate hydratase A / 2-methylisocitrate dehydratase: acnA.
- 3-Methylglutaconyl-CoA <=> (S)-3-Hydroxy-3-methylglutaryl-CoA. (S)-3-Hydroxy-3-methylglutaryl-CoA <=> 3-Methylglutaconyl-CoA + H2O (R02085, EC 4.2.1.18). Catalysed by methylglutaconyl-CoA hydratase: AABB28_07200.
- Glycine <=> 5-Aminolevulinate. Succinyl-CoA + Glycine <=> 5-Aminolevulinate + CoA + CO2 (R00830, EC 2.3.1.37). Catalysed by 5-aminolevulinate synthase: hemA (AABB28_01235), hemA (AABB28_03325), hemA (AABB28_14545).
- Indoleglycerol phosphate <=> Indole. Indoleglycerol phosphate <=> Indole + D-Glyceraldehyde 3-phosphate (R02340, EC 4.2.1.20). Catalysed by tryptophan synthase alpha chain: trpA (AABB28_09950); tryptophan synthase beta chain: trpB (AABB28_10015).
- Pantetheine 4'-phosphate <=> Dephospho-CoA. ATP + Pantetheine 4'-phosphate <=> Diphosphate + Dephospho-CoA (R03035, EC 2.7.7.3). Catalysed by pantetheine-phosphate adenylyltransferase: coaD (AABB28_03465).
- Nitrite <=> Nitric oxide. Nitric oxide + H2O + Ferricytochrome c <=> Nitrite + Ferrocytochrome c + H+ (R00783, EC 1.7.2.1). Catalysed by nitrite reductase (NO-forming): nirK (AABB28_06715).
- Nitrite <=> Nitric oxide. Nitric oxide + H2O + Oxidized azurin <=> Nitrite + Reduced azurin + H+ (R00785, EC 1.7.2.1). Catalysed by nitrite reductase (NO-forming): nirK.
- 2-Dehydro-3-deoxy-6-phospho-D-galactonate <=> D-Glyceraldehyde 3-phosphate. 2-Dehydro-3-deoxy-6-phospho-D-galactonate <=> Pyruvate + D-Glyceraldehyde 3-phosphate (R01064, EC 4.1.2.21). Catalysed by 2-dehydro-3-deoxyphosphogalactonate aldolase: AABB28_10410.
- Thiamin monophosphate <=> Thiamine. Thiamin monophosphate + H2O <=> Thiamine + Orthophosphate (R02135, EC 3.1.3.100). Catalysed by ribosome biogenesis GTPase / thiamine phosphate phosphatase: rsgA (AABB28_10555).
- 2-trans,6-trans-Farnesal <=> Farnesoic acid. 2-trans,6-trans-Farnesal + NAD+ + H2O <=> Farnesoic acid + NADH + H+ (R08146, EC 1.2.1.3). Catalysed by aldehyde dehydrogenase (NAD+): AABB28_17210.
- N-Carbamoyl-L-aspartate <=> (S)-Dihydroorotate. (S)-Dihydroorotate + H2O <=> N-Carbamoyl-L-aspartate (R01993, EC 3.5.2.3). Catalysed by dihydroorotase: pyrC (AABB28_03020), pyrC (AABB28_11765).
- Orotidine 5'-phosphate <=> UMP. Orotidine 5'-phosphate <=> UMP + CO2 (R00965, EC 4.1.1.23). Catalysed by orotidine-5'-phosphate decarboxylase: pyrF (AABB28_12695).
- 5-Hydroxyisourate <=> 5-Hydroxy-2-oxo-4-ureido-2,5-dihydro-1H-imidazole-5-carboxylate. 5-Hydroxyisourate + H2O <=> 5-Hydroxy-2-oxo-4-ureido-2,5-dihydro-1H-imidazole-5-carboxylate (R06601, EC 3.5.2.17). Catalysed by 5-hydroxyisourate hydrolase: uraH (AABB28_04535).
- (S)-Allantoin <=> Allantoate. (S)-Allantoin + H2O <=> Allantoate (R02425, EC 3.5.2.5). Catalysed by allantoinase: puuE (AABB28_04540).
- Starch <=> Maltodextrin. Starch + n H2O <=> (n+1) Maltodextrin (R11261, EC 3.2.1.68). Catalysed by isoamylase: glgX (AABB28_02005).
- 1-Hydroxy-1,2-dihydrolycopene <=> 3,4-Dehydrorhodopin. 1-Hydroxy-1,2-dihydrolycopene + Acceptor <=> 3,4-Dehydrorhodopin + Reduced acceptor (R07520, EC 1.3.99.27). Catalysed by 1-hydroxycarotenoid 3,4-desaturase: crtD (AABB28_13080).
- Rhodovibrin <=> Hydroxyspirilloxanthin (R07523, EC 1.3.99.27). Catalysed by 1-hydroxycarotenoid 3,4-desaturase: crtD.
- 1-(2-Carboxyphenylamino)-1-deoxy-D-ribulose 5-phosphate <=> Indoleglycerol phosphate. 1-(2-Carboxyphenylamino)-1-deoxy-D-ribulose 5-phosphate <=> Indoleglycerol phosphate + CO2 + H2O (R03508, EC 4.1.1.48). Catalysed by indole-3-glycerol phosphate synthase: trpC (AABB28_03625).
- Indoleglycerol phosphate <=> L-Tryptophan. L-Serine + Indoleglycerol phosphate <=> L-Tryptophan + D-Glyceraldehyde 3-phosphate + H2O (R02722, EC 4.2.1.20). Catalysed by tryptophan synthase alpha chain: trpA; tryptophan synthase beta chain: trpB.
- (2R)-3-Sulfolactate <=> 3-Sulfopyruvate. (2R)-3-Sulfolactate + NAD+ <=> 3-Sulfopyruvate + NADH + H+ (R07136, EC 1.1.1.37). Catalysed by malate dehydrogenase: mdh.
- 3-Sulfopyruvate <=> Sulfoacetaldehyde. 3-Sulfopyruvate <=> Sulfoacetaldehyde + CO2 (R05774, EC 4.1.1.79). Catalysed by sulfopyruvate decarboxylase subunit alpha: comD (AABB28_11535); sulfopyruvate decarboxylase subunit beta: comE (AABB28_11540).
- L-Arginine <=> L-Ornithine + Urea. L-Arginine + H2O <=> L-Ornithine + Urea (R00551, EC 3.5.3.1). Catalysed by arginase: rocF (AABB28_05025).
- L-Tyrosine <=> 3-(4-Hydroxyphenyl)pyruvate. L-Tyrosine + 2-Oxoglutarate <=> 3-(4-Hydroxyphenyl)pyruvate + L-Glutamate (R00734, EC 2.6.1.9). Catalysed by histidinol-phosphate aminotransferase: hisC.
- Homogentisate <=> 4-Maleylacetoacetate. Homogentisate + Oxygen <=> 4-Maleylacetoacetate (R02519, EC 1.13.11.5). Catalysed by homogentisate 1,2-dioxygenase: hmgA (AABB28_16070).
- 4-Fumarylacetoacetate <=> Acetoacetate + Fumarate. Acetoacetate + Fumarate <=> 4-Fumarylacetoacetate + H2O (R01364, EC 3.7.1.2). Catalysed by fumarylacetoacetase: fahA (AABB28_16065).
- Dephospho-CoA <=> CoA. ATP + Dephospho-CoA <=> ADP + CoA (R00130, EC 2.7.1.24). Catalysed by dephospho-CoA kinase: coaE (AABB28_14355).
- GTP <=> (8S)-3',8-Cyclo-7,8-dihydroguanosine 5'-triphosphate. GTP + S-Adenosyl-L-methionine + Reduced acceptor <=> (8S)-3',8-Cyclo-7,8-dihydroguanosine 5'-triphosphate + 5'-Deoxyadenosine + L-Methionine + Acceptor (R09394, EC 4.1.99.22). Catalysed by GTP 3',8-cyclase: moaA (AABB28_07275).
- (8S)-3',8-Cyclo-7,8-dihydroguanosine 5'-triphosphate <=> Precursor Z. (8S)-3',8-Cyclo-7,8-dihydroguanosine 5'-triphosphate + H2O <=> Precursor Z + Diphosphate (R11372, EC 4.6.1.17). Catalysed by cyclic pyranopterin monophosphate synthase: moaC (AABB28_03620).
- Molybdopterin <=> Adenylated molybdopterin. ATP + Molybdopterin <=> Diphosphate + Adenylated molybdopterin (R09726, EC 2.7.7.75). Catalysed by molybdopterin adenylyltransferase: moaB (AABB28_11745).
- N,N-Dimethylglycine <=> Sarcosine. N,N-Dimethylglycine + Tetrahydrofolate + Electron-transferring flavoprotein <=> Sarcosine + 5,10-Methylenetetrahydrofolate + Reduced electron-transferring flavoprotein (R01565, EC 1.5.8.4). Catalysed by dimethylglycine dehydrogenase: AABB28_09980.
- GDP-mannose <=> GDP-4-dehydro-6-deoxy-D-mannose. GDP-mannose <=> GDP-4-dehydro-6-deoxy-D-mannose + H2O (R00888, EC 4.2.1.47). Catalysed by GDPmannose 4,6-dehydratase: gmd (AABB28_07875).
- S-Adenosyl-L-homocysteine <=> L-Homocysteine. S-Adenosyl-L-homocysteine + H2O <=> Adenosine + L-Homocysteine (R00192, EC 3.13.2.1). Catalysed by adenosylhomocysteinase: ahcY (AABB28_13955).
- Agmatine <=> Putrescine. Agmatine + H2O <=> Putrescine + Urea (R01157, EC 3.5.3.11). Catalysed by agmatinase: speB (AABB28_06090), speB (AABB28_07005).
- N4-Acetylaminobutanal <=> 4-Acetamidobutanoate. N4-Acetylaminobutanal + NAD+ + H2O <=> 4-Acetamidobutanoate + NADH + H+ (R05050, EC 1.2.1.3). Catalysed by aldehyde dehydrogenase (NAD+): AABB28_17210.
- gamma-L-Glutamylputrescine <=> gamma-Glutamyl-gamma-aminobutyraldehyde. gamma-L-Glutamylputrescine + H2O + Oxygen <=> gamma-Glutamyl-gamma-aminobutyraldehyde + Ammonia + Hydrogen peroxide (R07415, EC 1.4.3.-). Catalysed by gamma-glutamylputrescine oxidase: AABB28_15990.
- D-Arabinose 5-phosphate <=> 3-Deoxy-D-manno-octulosonate 8-phosphate. 3-Deoxy-D-manno-octulosonate 8-phosphate + Orthophosphate <=> Phosphoenolpyruvate + D-Arabinose 5-phosphate + H2O (R03254, EC 2.5.1.55). Catalysed by 2-dehydro-3-deoxyphosphooctonate aldolase (KDO 8-P synthase): kdsA (AABB28_01615).
- (S)-Malate <=> Pyruvate + CO2. (S)-Malate + NADP+ <=> Pyruvate + CO2 + NADPH + H+ (R00216, EC 1.1.1.40). Catalysed by malate dehydrogenase (oxaloacetate-decarboxylating)(NADP+): AABB28_01820.
- UDP-alpha-D-galactose <=> UDP-glucose. UDP-glucose <=> UDP-alpha-D-galactose (R00291, EC 5.1.3.2). Catalysed by UDP-glucose 4-epimerase: galE (AABB28_15575).
- 2-Oxo-2,3-dihydrofuran-5-acetate <=> 3-Oxoadipate. 2-Oxo-2,3-dihydrofuran-5-acetate + H2O <=> 3-Oxoadipate (R02991, EC 3.1.1.24). Catalysed by 3-oxoadipate enol-lactonase: pcaD (AABB28_10140).
- 2,5-Dioxopentanoate <=> 2-Oxoglutarate. 2,5-Dioxopentanoate + NADP+ + H2O <=> 2-Oxoglutarate + NADPH + H+ (R00264, EC 1.2.1.3). Catalysed by aldehyde dehydrogenase (NAD+): AABB28_17210.
- (S)-1-Pyrroline-5-carboxylate <=> L-Proline. L-Proline + NAD+ <=> (S)-1-Pyrroline-5-carboxylate + NADH + H+ (R01248, EC 1.5.1.2). Catalysed by pyrroline-5-carboxylate reductase: proC.
- 5-(2-Hydroxyethyl)-4-methylthiazole <=> 4-Methyl-5-(2-phosphooxyethyl)thiazole. ATP + 5-(2-Hydroxyethyl)-4-methylthiazole <=> ADP + 4-Methyl-5-(2-phosphooxyethyl)thiazole (R04448, EC 2.7.1.50). Catalysed by hydroxyethylthiazole kinase: thiM (AABB28_16250).
- Phenylpyruvate <=> L-Phenylalanine. L-Phenylalanine + 2-Oxoglutarate <=> Phenylpyruvate + L-Glutamate (R00694, EC 2.6.1.9). Catalysed by histidinol-phosphate aminotransferase: hisC.
- Choline <=> Betaine aldehyde. Choline + Acceptor <=> Betaine aldehyde + Reduced acceptor (R01025, EC 1.1.99.1). Catalysed by choline dehydrogenase: betA (AABB28_09575).
- UDP-N-acetyl-alpha-D-glucosamine <=> UDP-N-acetyl-D-mannosamine (R00420, EC 5.1.3.14). Catalysed by UDP-N-acetylglucosamine 2-epimerase (non-hydrolysing): wecB (AABB28_15650).
- Hexadecanoic acid <=> Palmitoyl-CoA. ATP + Hexadecanoic acid + CoA <=> AMP + Palmitoyl-CoA + Diphosphate (R01280, EC 6.2.1.3). Catalysed by long-chain-fatty-acid---CoA ligase: AABB28_14700.
- Ubiquinone + NADH + H+ => Ubiquinol + NAD+. Ubiquinone + NADH + H+ + 4 H+ <=> Ubiquinol + NAD+ + 4 H+ (R11945, EC 7.1.1.2). Catalysed by NADH-quinone oxidoreductase subunit A: AABB28_07190; NADH-quinone oxidoreductase subunit F: nuoF (AABB28_07135); NADH-quinone oxidoreductase subunit H: nuoH (AABB28_07110); NADH-quinone oxidoreductase subunit I: nuoI (AABB28_07105); NADH-quinone oxidoreductase subunit K: nuoK (AABB28_07080); NADH-quinone oxidoreductase subunit L: nuoL (AABB28_07075); NADH-quinone oxidoreductase subunit N: nuoN (AABB28_07065).
- D-Ribose 5-phosphate <=> 5-Phospho-alpha-D-ribose 1-diphosphate. ATP + D-Ribose 5-phosphate <=> AMP + 5-Phospho-alpha-D-ribose 1-diphosphate (R01049, EC 2.7.6.1). Catalysed by ribose-phosphate pyrophosphokinase: AABB28_15300.
- Thiosulfate <=> Sulfate. Thiosulfate + 5 H2O + 8 Ferricytochrome c <=> 2 Sulfate + 8 Ferrocytochrome c + 10 H+ (R10151). Catalysed by L-cysteine S-thiosulfotransferase: soxA (AABB28_01200); L-cysteine S-thiosulfotransferase: soxX (AABB28_01185); sulfane dehydrogenase subunit SoxC: soxC (AABB28_01210); sulfur-oxidizing protein SoxY: soxY (AABB28_01190); sulfur-oxidizing protein SoxZ: soxZ (AABB28_01195).
- 2-Oxoadipate <=> Glutaryl-CoA. 2-Oxoadipate + CoA + NAD+ <=> Glutaryl-CoA + CO2 + NADH + H+ (R01933, EC 1.2.1.-). Catalysed by dihydrolipoyl dehydrogenase: lpdA; 2-oxoglutarate dehydrogenase E2 component (dihydrolipoamide succinyltransferase): odhB.
- Malonyl-[acyl-carrier protein] + Hexadecanoyl-[acp] <=> 3-Oxostearoyl-[acp]. Hexadecanoyl-[acp] + Malonyl-[acyl-carrier protein] <=> 3-Oxostearoyl-[acp] + Acyl-carrier protein + CO2 (R07762, EC 2.3.1.179, 2.3.1.41). Catalysed by 3-oxoacyl-[acyl-carrier-protein] synthase I: fabB; 3-oxoacyl-[acyl-carrier-protein] synthase II: fabF.
- (3R)-3-Hydroxyoctadecanoyl-[acyl-carrier protein] <=> (2E)-Octadecenoyl-[acp]. (3R)-3-Hydroxyoctadecanoyl-[acyl-carrier protein] <=> (2E)-Octadecenoyl-[acp] + H2O (R07764, EC 2.3.1.-, 4.2.1.-). Catalysed by 3-hydroxyacyl-[acyl-carrier-protein] dehydratase: fabZ.
- (2E)-Octadecenoyl-[acp] <=> Octadecanoyl-[acyl-carrier protein]. (2E)-Octadecenoyl-[acp] + NADH + H+ <=> Octadecanoyl-[acyl-carrier protein] + NAD+ (R07765, EC 1.3.1.9). Catalysed by enoyl-[acyl-carrier protein] reductase I: AABB28_10115.
- CoA <=> Acyl-carrier protein. CoA + Apo-[acyl-carrier protein] <=> Adenosine 3',5'-bisphosphate + Acyl-carrier protein (R01625, EC 2.7.8.7). Catalysed by holo-[acyl-carrier protein] synthase: acpS (AABB28_17390).
- Pantetheine 4'-phosphate <=> Dephospho-CoA. Dephospho-CoA + H2O <=> Pantetheine 4'-phosphate + AMP (R03036, EC 3.6.1.9). Catalysed by nucleoside triphosphate diphosphatase: mazG (AABB28_06100).
- Poly-beta-hydroxybutyrate <=> (R)-3-((R)-3-Hydroxybutanoyloxy)butanoate. Poly-beta-hydroxybutyrate + H2O <=> Poly[(R)-3-hydroxybutanoate]x + (R)-3-((R)-3-Hydroxybutanoyloxy)butanoate (R05118, EC 3.1.1.75). Catalysed by poly(3-hydroxybutyrate) depolymerase: phaZ (AABB28_08220).
- Glyoxylate + L-Aspartate <=> Oxaloacetate + Glycine. Glycine + Oxaloacetate <=> Glyoxylate + L-Aspartate (R00373, EC 2.6.1.35). Catalysed by glycine---oxaloacetate transaminase: bhcA (AABB28_17260).
- L-Glutamate <=> L-Glutamine. L-Glutamine + H2O <=> L-Glutamate + Ammonia (R00256, EC 3.5.1.2, 6.3.5.5). Catalysed by carbamoyl-phosphate synthase small subunit: carA; phosphoribosylformylglycinamidine synthase subunit PurQ / glutaminase: purQ.
- 2-Oxoglutarate <=> L-Glutamate. 2 L-Glutamate + NADP+ <=> L-Glutamine + 2-Oxoglutarate + NADPH + H+ (R00114, EC 1.4.1.13). Catalysed by glutamate synthase (NADPH) large chain: gltB.
- L-Glutamate <=> (S)-1-Pyrroline-5-carboxylate. (S)-1-Pyrroline-5-carboxylate + NAD+ + 2 H2O <=> L-Glutamate + NADH + H+ (R00707, EC 1.2.1.88). Catalysed by RHH-type transcriptional regulator, proline utilization regulon repressor / proline dehydrogenase / delta 1-pyrroline-5-carboxylate dehydrogenase: putA.
- Glyoxylate <=> Glycolate. Glycolate + NADP+ <=> Glyoxylate + NADPH + H+ (R00465, EC 1.1.1.79). Catalysed by glyoxylate/hydroxypyruvate reductase: AABB28_01640.
- L-erythro-4-Hydroxyglutamate <=> L-1-Pyrroline-3-hydroxy-5-carboxylate. L-1-Pyrroline-3-hydroxy-5-carboxylate + NAD+ + 2 H2O <=> L-erythro-4-Hydroxyglutamate + NADH + H+ (R04444, EC 1.2.1.88). Catalysed by RHH-type transcriptional regulator, proline utilization regulon repressor / proline dehydrogenase / delta 1-pyrroline-5-carboxylate dehydrogenase: putA.
- L-erythro-4-Hydroxyglutamate <=> L-1-Pyrroline-3-hydroxy-5-carboxylate. L-1-Pyrroline-3-hydroxy-5-carboxylate + NADP+ + 2 H2O <=> L-erythro-4-Hydroxyglutamate + NADPH + H+ (R04445, EC 1.2.1.88). Catalysed by RHH-type transcriptional regulator, proline utilization regulon repressor / proline dehydrogenase / delta 1-pyrroline-5-carboxylate dehydrogenase: putA.
- L-erythro-4-Hydroxyglutamate <=> L-4-Hydroxyglutamate semialdehyde. L-erythro-4-Hydroxyglutamate + NADH + H+ <=> L-4-Hydroxyglutamate semialdehyde + NAD+ + H2O (R05051, EC 1.2.1.88). Catalysed by RHH-type transcriptional regulator, proline utilization regulon repressor / proline dehydrogenase / delta 1-pyrroline-5-carboxylate dehydrogenase: putA.
- (4R)-4-Hydroxy-2-oxoglutarate <=> L-erythro-4-Hydroxyglutamate. D-Aspartate + (4R)-4-Hydroxy-2-oxoglutarate <=> Oxaloacetate + L-erythro-4-Hydroxyglutamate (R05053, EC 2.6.1.21). Catalysed by D-alanine transaminase: AABB28_12255.
- Glyoxylate <=> Glycolate. Glycolate + Acceptor <=> Glyoxylate + Reduced acceptor (R00476, EC 1.1.99.14). Catalysed by glycolate dehydrogenase iron-sulfur subunit: glcF.
- L-Serine + Glyoxylate <=> Glycine + Hydroxypyruvate. L-Serine + Pyruvate <=> Hydroxypyruvate + L-Alanine (R00585, EC 2.6.1.51). Catalysed by alanine-glyoxylate transaminase / serine-glyoxylate transaminase / serine-pyruvate transaminase: AABB28_00170.
- Pyruvate <=> (S)-Lactate. (S)-Lactate + 2 Ferricytochrome c <=> Pyruvate + 2 Ferrocytochrome c + 2 H+ (R00196, EC 1.1.2.3). Catalysed by L-lactate dehydrogenase (cytochrome): AABB28_07905.
- Acetaldehyde <=> Acetate. Acetaldehyde + NAD+ + H2O <=> Acetate + NADH + H+ (R00710, EC 1.2.1.3). Catalysed by aldehyde dehydrogenase (NAD+): AABB28_17210.
- Methylphosphonate <=> alpha-D-Ribose 1-methylphosphonate 5-triphosphate. ATP + Methylphosphonate <=> alpha-D-Ribose 1-methylphosphonate 5-triphosphate + Adenine (R10185, EC 2.7.8.37). Catalysed by alpha-D-ribose 1-methylphosphonate 5-triphosphate synthase subunit PhnL: phnL (AABB28_00590); alpha-D-ribose 1-methylphosphonate 5-triphosphate synthase subunit PhnH: phnH (AABB28_00565); alpha-D-ribose 1-methylphosphonate 5-triphosphate synthase subunit PhnG: phnG (AABB28_00560).
- D-Ribose 1,5-bisphosphate <=> 5-Phospho-alpha-D-ribose 1-diphosphate. D-Ribose 1,5-bisphosphate + ATP <=> 5-Phospho-alpha-D-ribose 1-diphosphate + ADP (R06836, EC 2.7.4.23). Catalysed by ribose 1,5-bisphosphokinase: phnN (AABB28_00595).
- Pyruvate <=> Acetyl-CoA. Pyruvate + CoA + NAD+ <=> Acetyl-CoA + CO2 + NADH + H+ (R00209, EC 1.2.1.104). Catalysed by pyruvate dehydrogenase E1 component subunit alpha: pdhA (AABB28_06455); dihydrolipoyl dehydrogenase: lpdA.
- Pyruvate <=> D-Alanine. D-Alanine + 2-Oxoglutarate <=> Pyruvate + D-Glutamate (R01148, EC 2.6.1.21). Catalysed by D-alanine transaminase: AABB28_12255.
- Pyruvate <=> D-Alanine. D-Amino acid + Pyruvate <=> 2-Oxo acid + D-Alanine (R01344, EC 2.6.1.21). Catalysed by D-alanine transaminase: AABB28_12255.
- Pyruvate <=> Mercaptopyruvate. Mercaptopyruvate + Thioredoxin <=> Hydrogen sulfide + Pyruvate + Thioredoxin disulfide (R03105, EC 2.8.1.2). Catalysed by thiosulfate/3-mercaptopyruvate sulfurtransferase: sseA (AABB28_11645).
- Sulfoacetaldehyde <=> Acetyl phosphate. Sulfoacetaldehyde + Orthophosphate <=> Acetyl phosphate + Sulfite (R05651, EC 2.3.3.15). Catalysed by sulfoacetaldehyde acetyltransferase: xsc (AABB28_10325).
- Taurine <=> Sulfoacetaldehyde. Taurine + Pyruvate <=> Sulfoacetaldehyde + L-Alanine (R05652, EC 2.6.1.77). Catalysed by taurine-pyruvate aminotransferase: AABB28_10310.
- Phosphoenolpyruvate <=> Pyruvate. Nucleoside triphosphate + Pyruvate <=> NDP + Phosphoenolpyruvate (R02320, EC 2.7.1.40). Catalysed by pyruvate kinase: pyk.
- D-erythro-3-Hydroxyaspartate <=> Iminoaspartate. D-erythro-3-Hydroxyaspartate <=> Iminoaspartate + H2O (R13464, EC 4.2.1.184). Catalysed by (3S)-3-hydroxy-D-aspartate dehydratase: bhcB (AABB28_17255).
- 2-Oxoglutarate <=> Succinyl-CoA. 2-Oxoglutarate + CoA + NAD+ <=> Succinyl-CoA + CO2 + NADH + H+ (R08549, EC 1.2.1.105). Catalysed by dihydrolipoyl dehydrogenase: lpdA; 2-oxoglutarate dehydrogenase E2 component (dihydrolipoamide succinyltransferase): odhB.
- D-Glutamate <=> D-Glutamine. D-Glutamine + H2O <=> D-Glutamate + Ammonia (R01579, EC 3.5.1.2). Catalysed by phosphoribosylformylglycinamidine synthase subunit PurQ / glutaminase: purQ.
- Succinate semialdehyde <=> 2,4-Dihydroxyhept-2-enedioate. Succinate semialdehyde + Pyruvate <=> 2,4-Dihydroxyhept-2-enedioate (R01647, EC 4.1.2.52). Catalysed by 4-hydroxy-2-oxoheptanedioate aldolase: AABB28_00640, AABB28_03955.
- 2-Hydroxy-6-oxoocta-2,4,7-trienoate <=> 3-Vinylcatechol. 3-Vinylcatechol + Oxygen <=> 2-Hydroxy-6-oxoocta-2,4,7-trienoate (R05404, EC 1.13.11.2). Catalysed by catechol 2,3-dioxygenase: AABB28_11230.
- (S)-Methylmalonate semialdehyde <=> Methylmalonate. (S)-Methylmalonate semialdehyde + NAD+ + H2O <=> Methylmalonate + NADH + H+ (R03869, EC 1.2.1.3). Catalysed by aldehyde dehydrogenase (NAD+): AABB28_17210.
- D-Phenylalanine <=> Phenylpyruvate. D-Phenylalanine + 2-Oxoglutarate <=> Phenylpyruvate + D-Glutamate (R01582, EC 2.6.1.21). Catalysed by D-alanine transaminase: AABB28_12255.
- L-Phenylalanine <=> 2-Phenylacetamide. L-Phenylalanine + Oxygen <=> 2-Phenylacetamide + CO2 (R00698, EC 1.11.1.21). Catalysed by catalase-peroxidase: katG (AABB28_11570).
- 4-Coumaryl alcohol <=> p-Hydroxyphenyl lignin (R04007, EC 1.11.1.21). Catalysed by catalase-peroxidase: katG.
- Coniferyl alcohol <=> Guaiacyl lignin (R02596, EC 1.11.1.21). Catalysed by catalase-peroxidase: katG.
- Sinapyl alcohol <=> Syringyl lignin (R03919, EC 1.11.1.21). Catalysed by catalase-peroxidase: katG.
- Itaconate <=> Itaconyl-CoA. ATP + Itaconate + CoA <=> ADP + Orthophosphate + Itaconyl-CoA (R02404, EC 6.2.1.5). Catalysed by succinyl-CoA synthetase beta subunit: sucC.
- 2-Deoxy-5-keto-D-gluconic acid 6-phosphate <=> 2-Deoxy-5-keto-D-gluconic acid. 2-Deoxy-5-keto-D-gluconic acid + ATP <=> 2-Deoxy-5-keto-D-gluconic acid 6-phosphate + ADP (R05661, EC 2.7.1.92). Catalysed by 5-dehydro-2-deoxygluconokinase: iolC (AABB28_05245).
- D-Ribulose 5-phosphate <=> D-Ribitol 5-phosphate. D-Ribitol 5-phosphate + NADP+ <=> D-Ribulose 5-phosphate + NADPH + H+ (R01525, EC 1.1.1.405). Catalysed by ribitol-5-phosphate 2-dehydrogenase (NADP+): AABB28_18430.
- GTP <=> GMP. GTP + H2O <=> GMP + Diphosphate (R00426, EC 3.6.1.9). Catalysed by nucleoside triphosphate diphosphatase: mazG.
- GDP <=> GTP. GTP + Pyruvate <=> GDP + Phosphoenolpyruvate (R00430, EC 2.7.1.40). Catalysed by pyruvate kinase: pyk.
- Guanine <=> GMP. GMP + Diphosphate <=> Guanine + 5-Phospho-alpha-D-ribose 1-diphosphate (R01229, EC 2.4.2.22, 2.4.2.8). Catalysed by hypoxanthine phosphoribosyltransferase: hpt (AABB28_05515); xanthine phosphoribosyltransferase: gpt (AABB28_03665).
- Xanthine <=> Xanthosine 5'-phosphate. Xanthosine 5'-phosphate + Diphosphate <=> Xanthine + 5-Phospho-alpha-D-ribose 1-diphosphate (R02142, EC 2.4.2.22, 2.4.2.8). Catalysed by hypoxanthine phosphoribosyltransferase: hpt; xanthine phosphoribosyltransferase: gpt.
- Xanthosine 5'-phosphate <=> Xanthosine. Xanthosine 5'-phosphate + H2O <=> Xanthosine + Orthophosphate (R02719, EC 3.1.3.5). Catalysed by 5'/3'-nucleotidase: surE.
- Xanthosine <=> Xanthine. Xanthosine + Orthophosphate <=> Xanthine + alpha-D-Ribose 1-phosphate (R02297, EC 2.4.2.1). Catalysed by purine-nucleoside phosphorylase: deoD.
- dGTP <=> dGMP. dGTP + H2O <=> dGMP + Diphosphate (R01855, EC 3.6.1.-). Catalysed by XTP/dITP diphosphohydrolase: rdgB (AABB28_14300).
- Deoxyguanosine <=> dGMP. dGMP + H2O <=> Deoxyguanosine + Orthophosphate (R01968, EC 3.1.3.5). Catalysed by 5'/3'-nucleotidase: surE.
- Deoxyguanosine <=> Guanine. Deoxyguanosine + Orthophosphate <=> Guanine + 2-Deoxy-D-ribose 1-phosphate (R01969, EC 2.4.2.1). Catalysed by purine-nucleoside phosphorylase: deoD.
- Tetrahydrofolate <=> 10-Formyltetrahydrofolate. L-Methionyl-tRNA + 10-Formyltetrahydrofolate <=> Tetrahydrofolate + N-Formylmethionyl-tRNA (R03940, EC 2.1.2.9). Catalysed by methionyl-tRNA formyltransferase: fmt (AABB28_17160).
- Tetrahydrofolate <=> 5,10-Methenyltetrahydrofolate. 5'-Phosphoribosylglycinamide + 5,10-Methenyltetrahydrofolate + H2O <=> 5'-Phosphoribosyl-N-formylglycinamide + Tetrahydrofolate (R04326, EC 2.1.2.2). Catalysed by phosphoribosylglycinamide formyltransferase 1: purN.
- Thiosulfate <=> Sulfite. Thiosulfate + Cyanide ion <=> Sulfite + Thiocyanate (R01931, EC 2.8.1.1). Catalysed by thiosulfate/3-mercaptopyruvate sulfurtransferase: sseA.
- Adenosine <=> Adenine. Adenosine + Orthophosphate <=> Adenine + alpha-D-Ribose 1-phosphate (R01561, EC 2.4.2.1). Catalysed by purine-nucleoside phosphorylase: deoD; purine-nucleoside/S-methyl-5'-thioadenosine phosphorylase / adenosine deaminase: pgeF.
- ATP <=> AMP. ATP + H2O <=> AMP + Diphosphate (R00087, EC 3.6.1.9). Catalysed by nucleoside triphosphate diphosphatase: mazG.
- dATP <=> dADP. dATP + Pyruvate <=> dADP + Phosphoenolpyruvate (R01138, EC 2.7.1.40). Catalysed by pyruvate kinase: pyk.
- dAMP <=> Deoxyadenosine. dAMP + H2O <=> Deoxyadenosine + Orthophosphate (R02088, EC 3.1.3.5). Catalysed by 5'/3'-nucleotidase: surE.
- Deoxyadenosine <=> Adenine. Deoxyadenosine + Orthophosphate <=> Adenine + 2-Deoxy-D-ribose 1-phosphate (R02557, EC 2.4.2.1). Catalysed by purine-nucleoside phosphorylase: deoD.
- Sulfite <=> Sulfate. Sulfite + Quinone + H2O <=> Sulfate + Hydroquinone (R11487, EC 1.8.5.6). Catalysed by sulfite dehydrogenase (quinone) subunit SoeB: AABB28_10360.
- Cob(I)yrinate a,c diamide <=> Adenosyl cobyrinate a,c diamide. Cob(I)yrinate a,c diamide + ATP <=> Adenosyl cobyrinate a,c diamide + Triphosphate (R05220, EC 2.5.1.17). Catalysed by cob(I)alamin adenosyltransferase: cobO.
- Hypoxanthine <=> Adenine. Adenine + H2O <=> Hypoxanthine + Ammonia (R01244, EC 3.5.4.2). Catalysed by adenine deaminase: ade (AABB28_14590).
- Hypoxanthine <=> Deoxyinosine. Deoxyinosine + Orthophosphate <=> Hypoxanthine + 2-Deoxy-D-ribose 1-phosphate (R02748, EC 2.4.2.1). Catalysed by purine-nucleoside phosphorylase: deoD.

The pathway described above: Metabolic pathways - Yoonia algicola
KEGG pathway yag01100
